One subsystem of AGORA 1.03 Haemophilus influenzae R2846, a genome-scale metabolic model of Haemophilus influenzae R2846: 19 reactions and 16 genes.

1. Deoxyribokinase, EC 2.7.1.15
   ATP + 2-deoxy-D-ribose => 2-deoxy-D-ribose 5-phosphate(2-) + ADP + proton  (cytosol)
   Genes: g.545.peg.1674

2. 2-Deoxy-D-ribose-5-phosphate acetaldehyde-lyase
   2-deoxy-D-ribose 5-phosphate(2-) <=> acetaldehyde + Glyceraldehyde 3-phosphate  (cytosol)
   Genes: g.545.peg.465

3. 2-dehydro-3-deoxy-D-gluconate-6-phosphate
   2-Dehydro-3-deoxy-D-gluconate 6-phosphate <=> Glyceraldehyde 3-phosphate + pyruvate  (cytosol)
   Genes: 262727.1.peg.1173

4. Transaldolase, EC 2.2.1.2
   Glyceraldehyde 3-phosphate + Sedoheptulose 7-phosphate <=> D-Erythrose 4-phosphate + D-Fructose 6-phosphate  (cytosol)
   Genes: 262727.1.peg.37

5. Sedoheptulose 1,7-bisphosphate D-glyceraldehyde-3-phosphate-lyase, EC 4.1.2, 4.1.2.13
   Sedoheptulose 1,7-bisphosphate <=> Dihydroxyacetone phosphate + D-Erythrose 4-phosphate  (cytosol)
   Genes: g.545.peg.1558

6. Transketolase, EC 2.2.1.1
   D-Erythrose 4-phosphate + D-xylulose 5-phosphate(2-) <=> D-Fructose 6-phosphate + Glyceraldehyde 3-phosphate  (cytosol)
   Genes: 262727.1.peg.122

7. Transketolase, EC 2.2.1.1
   alpha-D-Ribose 5-phosphate + D-xylulose 5-phosphate(2-) <=> Glyceraldehyde 3-phosphate + Sedoheptulose 7-phosphate  (cytosol)
   Genes: 262727.1.peg.122

8. ATPSedoheptulose 7-phosphate 1-phosphotransferase, EC 2.7.1, 2.7.1.11
   ATP + Sedoheptulose 7-phosphate => ADP + proton + Sedoheptulose 1,7-bisphosphate  (cytosol)
   Genes: g.545.peg.403

9. beta-D-Glucose-6-phosphateNADP+ 1-oxoreductase, EC 1.1.1.363, 1.1.1.49
   beta-D-glucose 6-phosphate + Nicotinamide adenine dinucleotide phosphate <=> 6-phospho-D-glucono-1,5-lactone + proton + Nicotinamide adenine dinucleotide phosphate - reduced  (cytosol)
   Genes: 262727.1.peg.722

10. Glucose 6-Phosphate Dehydrogenase, EC 1.1.1.363, 1.1.1.49
   D-Glucose 6-phosphate + Nicotinamide adenine dinucleotide phosphate <=> 6-phospho-D-glucono-1,5-lactone + proton + Nicotinamide adenine dinucleotide phosphate - reduced  (cytosol)
   Genes: 262727.1.peg.722

11. 6-Phosphogluconolactonase, EC 3.1.1.31
   6-phospho-D-glucono-1,5-lactone + Water => 6-Phospho-D-gluconate + proton  (cytosol)
   Genes: 262727.1.peg.721

12. Phosphogluconate Dehydrogenase, EC 1.1.1.351, 1.1.1.44
   6-Phospho-D-gluconate + Nicotinamide adenine dinucleotide phosphate => carbon dioxide + Nicotinamide adenine dinucleotide phosphate - reduced + D-ribulose 5-phosphate(2-)  (cytosol)
   Genes: 262727.1.peg.719

13. Ribulose 5-Phosphate 3-Epimerase, EC 5.1.3.1
   D-ribulose 5-phosphate(2-) <=> D-xylulose 5-phosphate(2-)  (cytosol)
   Genes: g.545.peg.957

14. Ribose-5-Phosphate Isomerase, EC 5.3.1.6
   alpha-D-Ribose 5-phosphate <=> D-ribulose 5-phosphate(2-)  (cytosol)
   Genes: 262727.1.peg.635

15. phosphogluconate dehydrogenase, NAD-dependent
   6-Phospho-D-gluconate + Nicotinamide adenine dinucleotide => carbon dioxide + Nicotinamide adenine dinucleotide - reduced + D-ribulose 5-phosphate(2-)  (cytosol)
   Genes: g.545.peg.1498

16. Ribokinase, EC 2.7.1.15
   ATP + D-ribose => ADP + proton + alpha-D-Ribose 5-phosphate  (cytosol)
   Genes: g.545.peg.1674

17. Phosphoribosylpyrophosphate Synthetase, EC 2.7.6.1
   ATP + alpha-D-Ribose 5-phosphate <=> AMP + proton + 5-Phospho-alpha-D-ribose 1-diphosphate  (cytosol)
   Genes: g.545.peg.980

18. D-Ribulokinase
   ATP + D-ribulose => ADP + proton + D-ribulose 5-phosphate(2-)  (cytosol)
   Genes: g.545.peg.657

19. Xylulokinase, EC 2.7.1.17
   ATP + D-xylulose => ADP + proton + D-xylulose 5-phosphate(2-)  (cytosol)
   Genes: g.545.peg.14

Subsystem: Pentose phosphate pathway